Arthrobacter_sp__Leaf145_SEED_model (roschlec/phdproject): Reactions with no subsystem (part 1 of 3)
Organism: Arthrobacter sp. Leaf145
389 reactions and 351 genes.

reaction | equation | compartment | EC | gene rule | PMID
rxn00390_c0: N-Acyl-L-aspartate amidohydrolase | H2O + N-Acyl-L-aspartate <=> L-Aspartate + Carboxylic acid | cytosol_0 | 3.5.1.15 | fig|1736274.4.peg.798 | -
rxn12637_c0: aminopeptidase | H2O + gly-asp-L <=> Glycine + L-Aspartate | cytosol_0 | 3.4.13.18 | (fig|1736274.4.peg.2621 or fig|1736274.4.peg.428 or fig|1736274.4.peg.4080) or fig|1736274.4.peg.4059 or fig|1736274.4.peg.916 or (fig|1736274.4.peg.979 or fig|1736274.4.peg.2888) | -
rxn12846_c0: Gly-Phe aminopeptidase | H2O + Gly-Phe <=> Glycine + L-Phenylalanine | cytosol_0 | 3.4.11.2 | (fig|1736274.4.peg.2621 or fig|1736274.4.peg.428 or fig|1736274.4.peg.4080) or fig|1736274.4.peg.4059 or fig|1736274.4.peg.916 or (fig|1736274.4.peg.2888 or fig|1736274.4.peg.979) | -
rxn12641_c0: aminopeptidase | H2O + L-alanylglycine <=> Glycine + L-Alanine | cytosol_0 | 3.4.13.18 | (fig|1736274.4.peg.2621 or fig|1736274.4.peg.428 or fig|1736274.4.peg.4080) or fig|1736274.4.peg.4059 or fig|1736274.4.peg.916 or (fig|1736274.4.peg.979 or fig|1736274.4.peg.2888) | -
rxn12847_c0: Gly-Try aminopeptidase | H2O + Gly-Tyr <=> Glycine + L-Tyrosine | cytosol_0 | 3.4.11.2 | (fig|1736274.4.peg.428 or fig|1736274.4.peg.2621 or fig|1736274.4.peg.4080) or fig|1736274.4.peg.4059 or fig|1736274.4.peg.916 or (fig|1736274.4.peg.2888 or fig|1736274.4.peg.979) | -
rxn12646_c0: aminopeptidase | H2O + Gly-Gln <=> Glycine + L-Glutamine | cytosol_0 | 3.4.13.18 | (fig|1736274.4.peg.428 or fig|1736274.4.peg.2621 or fig|1736274.4.peg.4080) or fig|1736274.4.peg.4059 or fig|1736274.4.peg.916 or (fig|1736274.4.peg.2888 or fig|1736274.4.peg.979) | -
rxn12844_c0: Gly-Cys aminopeptidase | H2O + Gly-Cys <=> Glycine + L-Cysteine | cytosol_0 | 3.4.11.2 | (fig|1736274.4.peg.2621 or fig|1736274.4.peg.428 or fig|1736274.4.peg.4080) or fig|1736274.4.peg.4059 or fig|1736274.4.peg.916 or (fig|1736274.4.peg.2888 or fig|1736274.4.peg.979) | -
rxn12634_c0: methionyl aminopeptidase | H2O + gly-glu-L <=> L-Glutamate + Glycine | cytosol_0 | - | (fig|1736274.4.peg.4080 or fig|1736274.4.peg.428 or fig|1736274.4.peg.2621) or fig|1736274.4.peg.4059 or fig|1736274.4.peg.916 or (fig|1736274.4.peg.979 or fig|1736274.4.peg.2888) | -
rxn01210_c0: 10-Formyltetrahydrofolate:L-glutamate ligase (ADP-forming) | ATP + L-Glutamate + 10-Formyltetrahydrofolate => ADP + Phosphate + H+ + 10-Formyl-THF-L-glutamate | cytosol_0 | 6.3.2.12, 6.3.2.17 | fig|1736274.4.peg.994 and fig|1736274.4.peg.994 | -
rxn12640_c0: methionyl aminopeptidase | H2O + ala-L-glu-L <=> L-Glutamate + L-Alanine | cytosol_0 | - | (fig|1736274.4.peg.4080 or fig|1736274.4.peg.428 or fig|1736274.4.peg.2621) or fig|1736274.4.peg.4059 or fig|1736274.4.peg.916 or (fig|1736274.4.peg.979 or fig|1736274.4.peg.2888) | -
rxn02339_c0: 4-Hydroxy-L-glutamate:2-oxoglutarate aminotransferase | 2-Oxoglutarate + 4-Hydroxy-L-glutamate <=> L-Glutamate + 4-Hydroxy-2-oxoglutarate | cytosol_0 | 2.6.1.23 | fig|1736274.4.peg.3560 or fig|1736274.4.peg.1610 or fig|1736274.4.peg.1218 or fig|1736274.4.peg.896 or fig|1736274.4.peg.379 or fig|1736274.4.peg.3785 or fig|1736274.4.peg.3335 or fig|1736274.4.peg.4245 or fig|1736274.4.peg.532 | -
rxn02792_c0: gamma glutamyltranspeptidase family protein | L-Glutamate + H+ + L-3-Cyanoalanine => H2O + CO2 + gamma-Glutamyl-3-aminopropiononitrile | cytosol_0 | 2.3.2.2 | fig|1736274.4.peg.1083 | -
rxn00181_c0: ATP:L-glutamate 1-phosphotransferase | ATP + L-Glutamate + H+ <=> ADP + L-Glutamyl 1-phosphate | cytosol_0 | 2.7.2.13 | fig|1736274.4.peg.2840 | -
biomass0: GramNegativeBiomass auto biomass | 0.00309647 5-Methyltetrahydrofolate + 0.00309647 Tetrahydrofolate + 0.00309647 ACP + 0.010648 Phosphatidylglycerol dioctadecanoyl + 0.00309647 Menaquinone 8 + 0.127801 L-Methionine + 0.135407 GTP + 0.00309647 Pyridoxal phosphate + 35.5403 H2O + 0.00309647 Sulfate + RNA transcription + 0.0472019 L-Tryptophan + 0.00309647 CoA + 0.00309647 Ca2+ + 0.00309647 Ubiquinone-8 + DNA replication + 0.010648 Isoheptadecanoylcardiolipin (B. subtilis) + 0.200831 L-Aspartate + 0.200831 L-Asparagine + 0.00309647 2-Demethylmenaquinone 8 + 0.010648 Diisoheptadecanoylphosphatidylglycerol + 0.0761465 L-Cysteine + 0.219088 L-Glutamine + 0.0250106 Peptidoglycan polymer (n subunits) + 0.00309647 10-Formyltetrahydrofolate + 0.0160207 dGTP + 0.00309647 NADP + 0.427934 L-Alanine + 0.010648 Anteisoheptadecanoylcardiolipin (B. subtilis) + 0.246697 L-Arginine + 0.375389 L-Leucine + 0.00309647 fe3 + 0.00309647 Spermidine + 0.00309647 Cu2+ + 0.154519 L-Phenylalanine + 0.00309647 Mn2+ + 0.00309647 K+ + 0.241799 L-Isoleucine + 0.00309647 Heme + 0.00309647 TPP + 0.184355 L-Proline + 0.0841036 CTP + 0.211073 L-Threonine + 0.00309647 Co2+ + 0.010648 Dianteisoheptadecanoylphosphatidylethanolamine + 0.00309647 NAD + 0.285438 L-Lysine + 0.0250106 Bactoprenyl diphosphate + 0.0160207 dATP + 0.00309647 Siroheme + 0.0160207 dCTP + 0.0908319 UTP + Protein biosynthesis + 0.219088 L-Glutamate + 0.00309647 Riboflavin + 0.00309647 Mg + 0.010648 phosphatidylethanolamine dioctadecanoyl + 0.179456 L-Serine + 0.00309647 Fe2+ + 40.1102 ATP + 0.010648 Dianteisoheptadecanoylphosphatidylglycerol + 0.00309647 FAD + 0.00309647 S-Adenosyl-L-methionine + 0.352233 L-Valine + 0.50987 Glycine + 0.00309647 Zn2+ + 0.0792636 L-Histidine + 0.00309647 GSH + 0.120677 L-Tyrosine + 0.010648 Stearoylcardiolipin (B. subtilis) + 0.0250106 core oligosaccharide lipid A + 0.0160207 TTP + 0.00309647 Cl- + 0.00309647 Putrescine + 0.010648 Diisoheptadecanoylphosphatidylethanolamine + 0.00309647 Calomide => 0.00309647 Cobinamide + 0.00309647 apo-ACP + 40 ADP + 39.9969 Phosphate + 0.0250106 Peptidoglycan polymer (n-1 subunits) + 40 H+ + Biomass + 0.484601 PPi + 0.00309647 Dimethylbenzimidazole | cytosol_0 | - | - | -
rxn10195_c0: Teichoic acid (glucose substituted) export | Prenol-45n teichoic acid-glucose substituted + Peptidoglycan polymer (n-1 subunits) <=> H+ + Undecaprenylphosphate + glycerol teichoic acid (n=45), linked, glucose substituted | cytosol_0 | 3.6.3.40 | unknown gene and fig|1736274.4.peg.691 | -
rxn10194_c0: Teichoic acid (unsubstituted) export | Prenol-45n teichoic acid + Peptidoglycan polymer (n-1 subunits) <=> H+ + Undecaprenylphosphate + glycerol teichoic acid (n=45), linked, unsubstituted | cytosol_0 | 3.6.3.40 | unknown gene and fig|1736274.4.peg.691 | -
rxn10196_c0: Teichoic acid (D-alanine substituted) export | Prenol-45n teichoic acid-alanine substituted + Peptidoglycan polymer (n-1 subunits) <=> H+ + Undecaprenylphosphate + glycerol teichoic acid (n=45), linked, D-ala substituted | cytosol_0 | 3.6.3.40 | fig|1736274.4.peg.691 and unknown gene | -
rxn10199_c0: Peptidoglycan subunit synthesis | Undecaprenyl-diphospho-N-acetylmuramoyl--N-acetylglucosamine-L-ala-D-glu-meso-2-6-diaminopimeloyl-D-ala-D-ala + Peptidoglycan polymer (n-1 subunits) <=> Bactoprenyl diphosphate + Peptidoglycan polymer (n subunits) | cytosol_0 | - | fig|1736274.4.peg.17 or fig|1736274.4.peg.1023 | -
rxn12644_c0: methionyl aminopeptidase | H2O + ala-L-Thr-L <=> L-Alanine + L-Threonine | cytosol_0 | - | (fig|1736274.4.peg.428 or fig|1736274.4.peg.2621 or fig|1736274.4.peg.4080) or fig|1736274.4.peg.4059 or fig|1736274.4.peg.916 or (fig|1736274.4.peg.979 or fig|1736274.4.peg.2888) | -
rxn12639_c0: aminopeptidase | H2O + Ala-Gln <=> L-Alanine + L-Glutamine | cytosol_0 | 3.4.13.18 | (fig|1736274.4.peg.428 or fig|1736274.4.peg.2621 or fig|1736274.4.peg.4080) or fig|1736274.4.peg.4059 or fig|1736274.4.peg.916 or (fig|1736274.4.peg.2888 or fig|1736274.4.peg.979) | -
rxn12633_c0: aminopeptidase | H2O + ala-L-asp-L <=> L-Alanine + L-Aspartate | cytosol_0 | 3.4.13.18 | (fig|1736274.4.peg.2621 or fig|1736274.4.peg.428 or fig|1736274.4.peg.4080) or fig|1736274.4.peg.4059 or fig|1736274.4.peg.916 or (fig|1736274.4.peg.979 or fig|1736274.4.peg.2888) | -
rxn12642_c0: aminopeptidase | H2O + Ala-His <=> L-Alanine + L-Histidine | cytosol_0 | 3.4.13.18 | (fig|1736274.4.peg.428 or fig|1736274.4.peg.2621 or fig|1736274.4.peg.4080) or fig|1736274.4.peg.4059 or fig|1736274.4.peg.916 or (fig|1736274.4.peg.2888 or fig|1736274.4.peg.979) | -
rxn12636_c0: methionyl aminopeptidase | H2O + H+ + met-L-ala-L <=> L-Alanine + L-Methionine | cytosol_0 | - | (fig|1736274.4.peg.428 or fig|1736274.4.peg.2621 or fig|1736274.4.peg.4080) or fig|1736274.4.peg.4059 or fig|1736274.4.peg.916 or (fig|1736274.4.peg.2888 or fig|1736274.4.peg.979) | -
rxn12635_c0: aminopeptidase | H2O + Gly-Met <=> Glycine + L-Methionine | cytosol_0 | 3.4.13.18 | (fig|1736274.4.peg.428 or fig|1736274.4.peg.2621 or fig|1736274.4.peg.4080) or fig|1736274.4.peg.4059 or fig|1736274.4.peg.916 or (fig|1736274.4.peg.979 or fig|1736274.4.peg.2888) | -
rxn12845_c0: Gly-Leu aminopeptidase | H2O + Gly-Leu <=> Glycine + L-Leucine | cytosol_0 | 3.4.11.2 | (fig|1736274.4.peg.4080 or fig|1736274.4.peg.2621 or fig|1736274.4.peg.428) or fig|1736274.4.peg.4059 or fig|1736274.4.peg.916 or (fig|1736274.4.peg.979 or fig|1736274.4.peg.2888) | -
rxn12645_c0: methionyl aminopeptidase | H2O + gly-asn-L <=> Glycine + L-Asparagine | cytosol_0 | - | (fig|1736274.4.peg.4080 or fig|1736274.4.peg.428 or fig|1736274.4.peg.2621) or fig|1736274.4.peg.4059 or fig|1736274.4.peg.916 or (fig|1736274.4.peg.979 or fig|1736274.4.peg.2888) | -
rxn01854_c0: N(alpha)-Benzyloxycarbonyl-L-leucine urethanehydrolase | H2O + H+ + N(alpha)-Benzyloxycarbonyl-L-leucine <=> CO2 + L-Leucine + Phenylcarbinol | cytosol_0 | 3.5.1.64 | fig|1736274.4.peg.1728 | -
rxn00859_c0: L-Histidinol:NAD+ oxidoreductase | H2O + 2 NAD + L-Histidinol <=> 2 NADH + 3 H+ + L-Histidine | cytosol_0 | 1.1.1.23 | fig|1736274.4.peg.4084 | -
rxn09310_c0: thiazole phosphate synthesis | ATP + L-Tyrosine + L-Cysteine + 1-deoxy-D-xylulose5-phosphate => H2O + CO2 + PPi + AMP + L-Alanine + 2 H+ + 4-Methyl-5--2-phosphoethyl-thiazole + 4-Hydroxy-benzylalcohol | cytosol_0 | - | (fig|1736274.4.peg.844 or fig|1736274.4.peg.726 or fig|1736274.4.peg.637) and unknown gene and fig|1736274.4.peg.587 and unknown gene and fig|1736274.4.peg.592 and unknown gene | -
rxn01816_c0: O-Succinyl-L-homoserine succinate-lyase (adding cysteine) | Succinate + H+ + Cystathionine <=> L-Cysteine + O-Succinyl-L-homoserine | cytosol_0 | 2.5.1.48 | fig|1736274.4.peg.1441 | -
rxn06099_c0: Steryl-ester acylhydrolase | H2O + Steryl ester <=> Carboxylic acid + H+ + Sterol | cytosol_0 | 3.1.1.13 | fig|1736274.4.peg.2084 | -
rxn05824_c0: Acyl-CoA hydrolase | H2O + Acyl-CoA <=> CoA + Carboxylic acid + 2 H+ | cytosol_0 | 3.1.2.18, 3.1.2.19, 3.1.2.20 | fig|1736274.4.peg.1934 | -
rxn07056_c0: rxn07056 | H2O + Amide <=> NH3 + Carboxylic acid | cytosol_0 | 3.5.1.1, 3.5.1.12, 3.5.1.19 | fig|1736274.4.peg.2259 | -
rxn08180_c0: Biotin synthase | S-Adenosyl-L-methionine + S + Dethiobiotin => L-Methionine + H+ + BIOT + 5'-Deoxyadenosine | cytosol_0 | 2.8.1.6 | fig|1736274.4.peg.2142 | -
rxn05250_c0: FACOAL160(ISO) | ATP + CoA + fa6 => PPi + AMP + fa6coa | cytosol_0 | 6.2.1.3 | fig|1736274.4.peg.2865 or fig|1736274.4.peg.306 or fig|1736274.4.peg.2612 or fig|1736274.4.peg.2415 or fig|1736274.4.peg.4123 | -
rxn10219_c0: isohexadecanoyl-1-acylglycerol-3-phosphate O-acyltransferase | fa6coa + 1-isohexadecanoyl-sn-glycerol 3-phosphate => CoA + H+ + 1,2-diisohexadecanoyl-sn-glycerol 3-phosphate | cytosol_0 | 2.3.1.51 | fig|1736274.4.peg.4136 or fig|1736274.4.peg.2832 or fig|1736274.4.peg.4118 or fig|1736274.4.peg.887 | -
rxn10225_c0: isohexadecanoyl-phosphatidate cytidylyltransferase | CTP + 1,2-diisohexadecanoyl-sn-glycerol 3-phosphate <=> PPi + H+ + CDP-1,2-diisohexadecanoylglycerol | cytosol_0 | 2.7.7.41 | fig|1736274.4.peg.2580 | -
rxn10264_c0: isohexadecanoyl-CDPdiacylglycerol:sn-glycerol-3-phosphate 3-phosphatidyltransferase | Glycerol-3-phosphate + CDP-1,2-diisohexadecanoylglycerol <=> CMP + Diisohexadecanoylphosphatidylglycerophosphate | cytosol_0 | 2.7.8.5 | fig|1736274.4.peg.2571 or fig|1736274.4.peg.4220 or fig|1736274.4.peg.3071 | -
rxn05456_c0: 14-methyl-pentadecanoyl-ACP:[acyl-carrier-protein] transferase | CoA + 2 H+ + 14-methyl-pentadecanoyl-ACP <=> fa6coa + ACP | cytosol_0 | 2.3.1.0 | fig|1736274.4.peg.936 | -
rxn05457_c0: Acyl carrier protein acetyltransferase | CoA + Myristoyl-ACP <=> Myristoyl-CoA + ACP | cytosol_0 | - | fig|1736274.4.peg.936 | -
rxn10212_c0: myristoyl-1-acylglycerol-3-phosphate O-acyltransferase | H+ + Myristoyl-CoA + 1-tetradecanoyl-sn-glycerol 3-phosphate => CoA + 1,2-ditetradecanoyl-sn-glycerol 3-phosphate | cytosol_0 | 2.3.1.51 | fig|1736274.4.peg.2832 or fig|1736274.4.peg.4118 or fig|1736274.4.peg.887 or fig|1736274.4.peg.4136 | -
rxn08307_c0: CDP-diacylglycerol synthetase (n-C14:0) | CTP + 1,2-ditetradecanoyl-sn-glycerol 3-phosphate <=> PPi + H+ + CDP-1,2-ditetradecanoylglycerol | cytosol_0 | 2.7.7.41 | fig|1736274.4.peg.2580 | -
rxn09109_c0: Phosphatidylglycerol synthase (n-C14:0) | Glycerol-3-phosphate + CDP-1,2-ditetradecanoylglycerol <=> CMP + Phosphatidylglycerophosphate ditetradecanoyl | cytosol_0 | 2.7.8.5 | fig|1736274.4.peg.4220 or fig|1736274.4.peg.3071 or fig|1736274.4.peg.2571 | -
rxn05459_c0: stearyl-ACP:[acyl-carrier-protein] transferase | CoA + H+ + Octodecanoyl-ACP <=> strcoa + ACP | cytosol_0 | 2.3.1.3 | fig|1736274.4.peg.936 | -
rxn10213_c0: stearoyl-1-acylglycerol-3-phosphate O-acyltransferase | H+ + strcoa + 1-octadecanoyl-sn-glycerol 3-phosphate => CoA + 1,2-dioctadecanoyl-sn-glycerol 3-phosphate | cytosol_0 | 2.3.1.51 | fig|1736274.4.peg.4118 or fig|1736274.4.peg.887 or fig|1736274.4.peg.2832 or fig|1736274.4.peg.4136 | -
rxn08311_c0: CDP-diacylglycerol synthetase (n-C18:0) | CTP + 1,2-dioctadecanoyl-sn-glycerol 3-phosphate <=> PPi + H+ + CDP-1,2-dioctadecanoylglycerol | cytosol_0 | 2.7.7.41 | fig|1736274.4.peg.2580 | -
rxn09113_c0: Phosphatidylglycerol synthase (n-C18:0) | Glycerol-3-phosphate + CDP-1,2-dioctadecanoylglycerol <=> CMP + Phosphatidylglycerophosphate dioctadecanoyl | cytosol_0 | 2.7.8.5 | fig|1736274.4.peg.2571 or fig|1736274.4.peg.4220 or fig|1736274.4.peg.3071 | -
rxn09106_c0: phosphatidylglycerol phosphate phosphatase (n-C18:0) | Phosphatidylglycerophosphate dioctadecanoyl + H2O => Phosphate + H+ + Phosphatidylglycerol dioctadecanoyl | cytosol_0 | 3.1.3.27 | unknown gene | -
rxn10336_c0: stearoyl-cardiolipin synthase | 2 Phosphatidylglycerol dioctadecanoyl <=> Glycerol + Stearoylcardiolipin (B. subtilis) | cytosol_0 | - | fig|1736274.4.peg.1257 | -
rxn10337_c0: isoheptadecanoyl-cardiolipin synthase | 2 Diisoheptadecanoylphosphatidylglycerol <=> Glycerol + Isoheptadecanoylcardiolipin (B. subtilis) | cytosol_0 | - | fig|1736274.4.peg.1257 | -
rxn10338_c0: anteisoheptadecanoyl-cardiolipin synthase | 2 Dianteisoheptadecanoylphosphatidylglycerol <=> Glycerol + Anteisoheptadecanoylcardiolipin (B. subtilis) | cytosol_0 | - | fig|1736274.4.peg.1257 | -
rxn10335_c0: myristoyl-cardiolipin synthase | 2 Phosphatidylglycerol ditetradecanoyl <=> Glycerol + Myristoylcardiolipin (B. subtilis) | cytosol_0 | - | fig|1736274.4.peg.1257 | -
rxn10342_c0: isohexadecanoyl-cardiolipin synthase | 2 Diisohexadecanoylphosphatidylglycerol <=> Glycerol + Isohexadecanoylcardiolipin (B. subtilis) | cytosol_0 | - | fig|1736274.4.peg.1257 | -
rxn10340_c0: isopentadecanoyl-cardiolipin synthase | 2 Diisopentadecanoylphosphatidylglycerol <=> Glycerol + Isopentadecanoylcardiolipin (B. subtilis) | cytosol_0 | - | fig|1736274.4.peg.1257 | -
rxn10334_c0: palmitoyl-cardiolipin synthase | 2 Phosphatidylglycerol dihexadecanoyl <=> Glycerol + Palmitoylcardiolipin (B. subtilis) | cytosol_0 | - | fig|1736274.4.peg.1257 | -
rxn10339_c0: isotetradecanoyl-cardiolipin synthase | 2 Diisotetradecanoylphosphatidylglycerol <=> Glycerol + Isotetradecanoylcardiolipin (B. subtilis) | cytosol_0 | - | fig|1736274.4.peg.1257 | -
rxn10341_c0: anteisopentadecanoyl-cardiolipin synthase | 2 Dianteisopentadecanoylphosphatidylglycerol <=> Glycerol + Anteisopentadecanoylcardiolipin (B. subtilis) | cytosol_0 | - | fig|1736274.4.peg.1257 | -
rxn09210_c0: Phosphatidylserine syntase (n-C18:0) | L-Serine + CDP-1,2-dioctadecanoylglycerol => phosphatidylserine dioctadecanoyl + 2 H+ + CMP | cytosol_0 | 2.7.8.8 | unknown gene | -
rxn09202_c0: Phosphatidylserine decarboxylase (n-C18:0) | 2 H+ + phosphatidylserine dioctadecanoyl => CO2 + phosphatidylethanolamine dioctadecanoyl | cytosol_0 | 4.1.1.65 | unknown gene | -
rxn05453_c0: 13-methyl-tetra-decanoyl-ACP:[acyl-carrier-protein] transferase | CoA + 2 H+ + 13-methyl-tetra-decanoyl-ACP <=> fa3coa + ACP | cytosol_0 | 2.3.1.0 | fig|1736274.4.peg.936 | -
rxn10217_c0: isopentadecanoyl-1-acylglycerol-3-phosphate O-acyltransferase | fa3coa + 1-isopentadecanoyl-sn-glycerol 3-phosphate => CoA + H+ + 1,2-diisopentadecanoyl-sn-glycerol 3-phosphate | cytosol_0 | 2.3.1.51 | fig|1736274.4.peg.4136 or fig|1736274.4.peg.887 or fig|1736274.4.peg.4118 or fig|1736274.4.peg.2832 | -
rxn10223_c0: isopentadecanoyl-phosphatidate cytidylyltransferase | CTP + 1,2-diisopentadecanoyl-sn-glycerol 3-phosphate <=> PPi + H+ + CDP-1,2-diisopentadecanoylglycerol | cytosol_0 | 2.7.7.41 | fig|1736274.4.peg.2580 | -
rxn10262_c0: isopentadecanoyl-CDPdiacylglycerol:sn-glycerol-3-phosphate 3-phosphatidyltransferase | Glycerol-3-phosphate + CDP-1,2-diisopentadecanoylglycerol <=> CMP + Diisopentadecanoylphosphatidylglycerophosphate | cytosol_0 | 2.7.8.5 | fig|1736274.4.peg.3071 or fig|1736274.4.peg.4220 or fig|1736274.4.peg.2571 | -
rxn05358_c0: 2-methylbutanoyl-CoA:[acyl-carrier-protein] transferase | 2-Methylbutyryl-CoA + ACP <=> CoA + H+ + 2-methylbutyryl-ACP | cytosol_0 | 2.3.1.0 | fig|1736274.4.peg.936 | -
rxn05359_c0: 4-methyl-3-oxo-hexanoyl-ACP:malonyl-[acyl-carrier-protein] C-acyltransferase (decarboxylating) | Malonyl-acyl-carrierprotein- + 2-methylbutyryl-ACP => CO2 + ACP + 4-methyl-3-oxo-hexanoyl-ACP | cytosol_0 | 2.3.1.0 | fig|1736274.4.peg.933 and (fig|1736274.4.peg.935 or fig|1736274.4.peg.423) | -
rxn05408_c0: 2-methylpropionyl-CoA:[acyl-carrier-protein] transferase | Isobutyryl-CoA + ACP <=> CoA + H+ + isobutyryl-ACP | cytosol_0 | 2.3.1.0 | fig|1736274.4.peg.936 | -
rxn05409_c0: 2-methylpropionyl-ACP:malonyl-[acyl-carrier-protein] C-acyltransferase (decarboxylating) | Malonyl-acyl-carrierprotein- + isobutyryl-ACP => CO2 + ACP + 4-methyl-3-oxo-pentanoyl-ACP | cytosol_0 | 2.3.1.0 | fig|1736274.4.peg.933 and (fig|1736274.4.peg.935 or fig|1736274.4.peg.423) | -
rxn05452_c0: 14-methyl-hexa-decanoyl-ACP:[acyl-carrier-protein] transferase | CoA + 2 H+ + 14-methyl-hexa-decanoyl-ACP <=> fa12coa + ACP | cytosol_0 | 2.3.1.0 | fig|1736274.4.peg.936 | -
rxn10215_c0: anteisoheptadecanoyl-1-acylglycerol-3-phosphate O-acyltransferase | fa12coa + 1-anteisoheptadecanoyl-sn-glycerol 3-phosphate => CoA + H+ + 1,2-dianteisoheptadecanoyl-sn-glycerol 3-phosphate | cytosol_0 | 2.3.1.51 | fig|1736274.4.peg.4136 or fig|1736274.4.peg.4118 or fig|1736274.4.peg.887 or fig|1736274.4.peg.2832 | -
rxn10221_c0: anteisoheptadecanoyl-phosphatidate cytidylyltransferase | CTP + 1,2-dianteisoheptadecanoyl-sn-glycerol 3-phosphate <=> PPi + H+ + CDP-1,2-dianteisoheptadecanoylglycerol | cytosol_0 | 2.7.7.41 | fig|1736274.4.peg.2580 | -
rxn10260_c0: anteisoheptadecanoyl-CDPdiacylglycerol:sn-glycerol-3-phosphate 3-phosphatidyltransferase | Glycerol-3-phosphate + CDP-1,2-dianteisoheptadecanoylglycerol <=> CMP + Dianteisoheptadecanoylphosphatidylglycerophosphate | cytosol_0 | 2.7.8.5 | fig|1736274.4.peg.3071 or fig|1736274.4.peg.4220 or fig|1736274.4.peg.2571 | -
rxn10266_c0: anteisoheptadecanoyl-Phosphatidylglycerophosphate phosphohydrolase | Dianteisoheptadecanoylphosphatidylglycerophosphate + H2O => Dianteisoheptadecanoylphosphatidylglycerol + Phosphate + H+ | cytosol_0 | 3.1.3.27 | unknown gene | -
rxn10227_c0: anteisoheptadecanoyl-CDPdiacylglycerol-serine O-phosphatidyltransferase | L-Serine + CDP-1,2-dianteisoheptadecanoylglycerol => CMP + Dianteisoheptadecanoylphosphatidylserine + 2 H+ | cytosol_0 | 2.7.8.8 | unknown gene | -
rxn10233_c0: anteisoheptadecanoyl-phosphatidylserine decarboxylase | Dianteisoheptadecanoylphosphatidylserine + 2 H+ => Dianteisoheptadecanoylphosphatidylethanolamine + CO2 | cytosol_0 | 4.1.1.65 | unknown gene | -
rxn10206_c0: anteisoheptadecanoyl-glycerol-3-phosphate O-acyltransferase | fa12coa + Glycerol-3-phosphate => 1-anteisoheptadecanoyl-sn-glycerol 3-phosphate + CoA | cytosol_0 | 2.3.1.15 | unknown gene | -
rxn05451_c0: 12-methyl-tetra-decanoyl-ACP:[acyl-carrier-protein] transferase | CoA + 2 H+ + 12-methyl-tetra-decanoyl-ACP <=> fa4coa + ACP | cytosol_0 | 2.3.1.0 | fig|1736274.4.peg.936 | -
rxn10218_c0: anteisopentadecanoyl-1-acylglycerol-3-phosphate O-acyltransferase | fa4coa + 1-anteisopentadecanoyl-sn-glycerol 3-phosphate => CoA + H+ + 1,2-dianteisopentadecanoyl-sn-glycerol 3-phosphate | cytosol_0 | 2.3.1.51 | fig|1736274.4.peg.4136 or fig|1736274.4.peg.887 or fig|1736274.4.peg.4118 or fig|1736274.4.peg.2832 | -
rxn10224_c0: anteisopentadecanoyl-phosphatidate cytidylyltransferase | CTP + 1,2-dianteisopentadecanoyl-sn-glycerol 3-phosphate <=> PPi + H+ + CDP-1,2-dianteisopentadecanoylglycerol | cytosol_0 | 2.7.7.41 | fig|1736274.4.peg.2580 | -
rxn10263_c0: anteisopentadecanoyl-CDPdiacylglycerol:sn-glycerol-3-phosphate 3-phosphatidyltransferase | Glycerol-3-phosphate + CDP-1,2-dianteisopentadecanoylglycerol <=> CMP + Dianteisopentadecanoylphosphatidylglycerophosphate | cytosol_0 | 2.7.8.5 | fig|1736274.4.peg.2571 or fig|1736274.4.peg.4220 or fig|1736274.4.peg.3071 | -
rxn05455_c0: 12-methyl-tridecanoyl-ACP:[acyl-carrier-protein] transferase | CoA + 2 H+ + 12-methyl-tridecanoyl-ACP <=> fa1coa + ACP | cytosol_0 | 2.3.1.0 | fig|1736274.4.peg.936 | -
rxn10216_c0: isotetradecanoyl-1-acylglycerol-3-phosphate O-acyltransferase | fa1coa + 1-isotetradecanoyl-sn-glycerol 3-phosphate => CoA + H+ + 1,2-diisotetradecanoyl-sn-glycerol 3-phosphate | cytosol_0 | 2.3.1.51 | fig|1736274.4.peg.887 or fig|1736274.4.peg.4118 or fig|1736274.4.peg.2832 or fig|1736274.4.peg.4136 | -
rxn10222_c0: isotetradecanoyl-phosphatidate cytidylyltransferase | CTP + 1,2-diisotetradecanoyl-sn-glycerol 3-phosphate <=> PPi + H+ + CDP-1,2-diisotetradecanoylglycerol | cytosol_0 | 2.7.7.41 | fig|1736274.4.peg.2580 | -
rxn10261_c0: isotetradecanoyl-CDPdiacylglycerol:sn-glycerol-3-phosphate 3-phosphatidyltransferase | Glycerol-3-phosphate + CDP-1,2-diisotetradecanoylglycerol <=> CMP + Diisotetradecanoylphosphatidylglycerophosphate | cytosol_0 | 2.7.8.5 | fig|1736274.4.peg.3071 or fig|1736274.4.peg.4220 or fig|1736274.4.peg.2571 | -
rxn05454_c0: 15-methyl-hexa-decanoyl-ACP:[acyl-carrier-protein] transferase | CoA + 2 H+ + 15-methyl-hexa-decanoyl-ACP <=> fa11coa + ACP | cytosol_0 | 2.3.1.0 | fig|1736274.4.peg.936 | -
rxn10214_c0: isoheptadecanoyl-1-acylglycerol-3-phosphate O-acyltransferase | fa11coa + 1-isoheptadecanoyl-sn-glycerol 3-phosphate => CoA + H+ + 1,2-diisoheptadecanoyl-sn-glycerol 3-phosphate | cytosol_0 | 2.3.1.51 | fig|1736274.4.peg.4136 or fig|1736274.4.peg.4118 or fig|1736274.4.peg.887 or fig|1736274.4.peg.2832 | -
rxn10220_c0: isoheptadecanoyl-phosphatidate cytidylyltransferase | CTP + 1,2-diisoheptadecanoyl-sn-glycerol 3-phosphate <=> PPi + H+ + CDP-1,2-diisoheptadecanoylglycerol | cytosol_0 | 2.7.7.41 | fig|1736274.4.peg.2580 | -
rxn10259_c0: isoheptadecanoyl-CDPdiacylglycerol:sn-glycerol-3-phosphate 3-phosphatidyltransferase | Glycerol-3-phosphate + CDP-1,2-diisoheptadecanoylglycerol <=> CMP + Diisoheptadecanoylphosphatidylglycerophosphate | cytosol_0 | 2.7.8.5 | fig|1736274.4.peg.2571 or fig|1736274.4.peg.4220 or fig|1736274.4.peg.3071 | -
rxn10265_c0: isoheptadecanoyl-Phosphatidylglycerophosphate phosphohydrolase | Diisoheptadecanoylphosphatidylglycerophosphate + H2O => Phosphate + H+ + Diisoheptadecanoylphosphatidylglycerol | cytosol_0 | 3.1.3.27 | unknown gene | -
rxn10226_c0: isoheptadecanoyl-CDPdiacylglycerol-serine O-phosphatidyltransferase | CDP-1,2-diisoheptadecanoylglycerol + L-Serine => Diisoheptadecanoylphosphatidylserine + 2 H+ + CMP | cytosol_0 | 2.7.8.8 | unknown gene | -
rxn10232_c0: isoheptadecanoyl-phosphatidylserine decarboxylase | Diisoheptadecanoylphosphatidylserine + 2 H+ => Diisoheptadecanoylphosphatidylethanolamine + CO2 | cytosol_0 | 4.1.1.65 | unknown gene | -
rxn10205_c0: isoheptadecanoyl-glycerol-3-phosphate O-acyltransferase | fa11coa + Glycerol-3-phosphate => CoA + 1-isoheptadecanoyl-sn-glycerol 3-phosphate | cytosol_0 | 2.3.1.15 | unknown gene | -
rxn05383_c0: 3-methylbutanoyl-CoA:[acyl-carrier-protein] transferase | Isovaleryl-CoA + ACP <=> CoA + H+ + isovaleryl-ACP | cytosol_0 | 2.3.1.0 | fig|1736274.4.peg.936 | -
rxn05384_c0: 3-methylbutanoyl-ACP:malonyl-[acyl-carrier-protein] C-acyltransferase (decarboxylating) | Malonyl-acyl-carrierprotein- + isovaleryl-ACP => CO2 + ACP + 5-methyl-3-oxo-hexanoyl-ACP | cytosol_0 | 2.3.1.0 | fig|1736274.4.peg.933 and (fig|1736274.4.peg.935 or fig|1736274.4.peg.423) | -
rxn09436_c0: fatty-acyl-ACP synthase (n-C14:0ACP), mitochondrial | 2 NADP + Myristoyl-ACP + CO2 + H2O + ACP => Malonyl-acyl-carrierprotein- + 2 NADPH + Dodecanoyl-ACP + 2 H+ | cytosol_0 | - | unknown gene | -
rxn08083_c0: 1-tetradecanoyl-sn-glycerol 3-phosphate O-acyltransferase (n-C12:0) | H+ + Dodecanoyl-ACP + 1-dodecanoyl-sn-glycerol 3-phosphate => ACP + 1,2-didodecanoyl-sn-glycerol 3-phosphate | cytosol_0 | 2.3.1.51 | fig|1736274.4.peg.2832 or fig|1736274.4.peg.887 or fig|1736274.4.peg.4118 or fig|1736274.4.peg.4136 | -
rxn08306_c0: CDP-diacylglycerol synthetase (n-C12:0) | CTP + 1,2-didodecanoyl-sn-glycerol 3-phosphate <=> PPi + H+ + CDP-1,2-didodecanoylglycerol | cytosol_0 | 2.7.7.41 | fig|1736274.4.peg.2580 | -
rxn09108_c0: Phosphatidylglycerol synthase (n-C12:0) | Glycerol-3-phosphate + CDP-1,2-didodecanoylglycerol <=> CMP + Phosphatidylglycerophosphate didodecanoyl | cytosol_0 | 2.7.8.5 | fig|1736274.4.peg.2571 or fig|1736274.4.peg.4220 or fig|1736274.4.peg.3071 | -
rxn05392_c0: 7-methyl-octanoyl-ACP:malonyl-[acyl-carrier-protein] C-acyltransferase (decarboxylating) | Malonyl-acyl-carrierprotein- + 7-methyl-octanoyl-ACP => CO2 + ACP + 9-methyl-3-oxo-decanoyl-ACP | cytosol_0 | 2.3.1.0 | fig|1736274.4.peg.933 and (fig|1736274.4.peg.423 or fig|1736274.4.peg.935) | -
rxn05393_c0: 9-methyl-3-oxo-decanoyl-ACP:NADP+ oxidoreductase | NADPH + H+ + 9-methyl-3-oxo-decanoyl-ACP <=> NADP + 9-methyl-3-hydroxy-decanoyl-ACP | cytosol_0 | 1.1.1.0 | fig|1736274.4.peg.2146 or fig|1736274.4.peg.3251 or fig|1736274.4.peg.3263 or fig|1736274.4.peg.2456 or fig|1736274.4.peg.2899 or fig|1736274.4.peg.641 or fig|1736274.4.peg.2158 or fig|1736274.4.peg.952 or fig|1736274.4.peg.1182 or fig|1736274.4.peg.1653 or fig|1736274.4.peg.1183 or fig|1736274.4.peg.2133 or fig|1736274.4.peg.3276 or fig|1736274.4.peg.4082 or fig|1736274.4.peg.1941 or fig|1736274.4.peg.2607 or fig|1736274.4.peg.2800 or fig|1736274.4.peg.2875 or fig|1736274.4.peg.3309 | -
rxn05394_c0: 9-methyl-3-hydroxy-decanoyl-ACP hydro-lyase | 9-methyl-3-hydroxy-decanoyl-ACP => H2O + 9-methyl-trans-dec-2-enoyl-ACP | cytosol_0 | 4.2.1.0 | unknown gene | -
rxn05395_c0: 9-methyl-trans-dec-2-enoyl-ACP:NADP+ oxidoreductase (A-specific) | NADPH + H+ + 9-methyl-trans-dec-2-enoyl-ACP => NADP + 9-methyl-decanoyl-ACP | cytosol_0 | 1.3.1.0 | fig|1736274.4.peg.2876 | -
rxn05396_c0: 9-methyl-decanoyl-ACP:malonyl-[acyl-carrier-protein] C-acyltransferase (decarboxylating) | Malonyl-acyl-carrierprotein- + 9-methyl-decanoyl-ACP => CO2 + ACP + 11-methyl-3-oxo-dodecanoyl-ACP | cytosol_0 | 2.3.1.0 | fig|1736274.4.peg.933 and (fig|1736274.4.peg.935 or fig|1736274.4.peg.423) | -
rxn05397_c0: 11-methyl-3-oxo-dodecanoyl-ACP:NADP+ oxidoreductase | NADPH + H+ + 11-methyl-3-oxo-dodecanoyl-ACP <=> NADP + 11-methyl-3-hydroxy-dodecanoyl-ACP | cytosol_0 | 1.1.1.0 | fig|1736274.4.peg.3251 or fig|1736274.4.peg.2146 or fig|1736274.4.peg.3263 or fig|1736274.4.peg.2456 or fig|1736274.4.peg.2899 or fig|1736274.4.peg.641 or fig|1736274.4.peg.952 or fig|1736274.4.peg.2158 or fig|1736274.4.peg.1183 or fig|1736274.4.peg.1653 or fig|1736274.4.peg.1182 or fig|1736274.4.peg.3276 or fig|1736274.4.peg.4082 or fig|1736274.4.peg.2133 or fig|1736274.4.peg.1941 or fig|1736274.4.peg.2607 or fig|1736274.4.peg.2800 or fig|1736274.4.peg.3309 or fig|1736274.4.peg.2875 | -
rxn05398_c0: 11-methyl-3-hydroxy-dodecanoyl-ACP hydro-lyase | 11-methyl-3-hydroxy-dodecanoyl-ACP => H2O + 11-methyl-trans-dodec-2-enoyl-ACP | cytosol_0 | 4.2.1.0 | unknown gene | -
rxn05399_c0: 11-methyl-trans-dodec-2-enoyl-ACP:NADP+ oxidoreductase (A-specific) | NADPH + H+ + 11-methyl-trans-dodec-2-enoyl-ACP => NADP + 11-methyl-dodecanoyl-ACP | cytosol_0 | 1.3.1.0 | fig|1736274.4.peg.2876 | -
rxn05400_c0: 11-methyl-dodecanoyl-ACP:malonyl-[acyl-carrier-protein] C-acyltransferase (decarboxylating) | Malonyl-acyl-carrierprotein- + 11-methyl-dodecanoyl-ACP => CO2 + ACP + 13-methyl-3-oxo-tetra-decanoyl-ACP | cytosol_0 | 2.3.1.0 | (fig|1736274.4.peg.423 or fig|1736274.4.peg.935) and fig|1736274.4.peg.933 | -
rxn05401_c0: 13-methyl-3-oxo-tetra-decanoyl-ACP:NADP+ oxidoreductase | NADPH + H+ + 13-methyl-3-oxo-tetra-decanoyl-ACP <=> NADP + 13-methyl-3-hydroxy-tetra-decanoyl-ACP | cytosol_0 | 1.1.1.0 | fig|1736274.4.peg.1941 or fig|1736274.4.peg.3276 or fig|1736274.4.peg.4082 or fig|1736274.4.peg.2133 or fig|1736274.4.peg.1183 or fig|1736274.4.peg.1653 or fig|1736274.4.peg.1182 or fig|1736274.4.peg.2875 or fig|1736274.4.peg.3309 or fig|1736274.4.peg.2800 or fig|1736274.4.peg.2607 or fig|1736274.4.peg.2456 or fig|1736274.4.peg.3263 or fig|1736274.4.peg.3251 or fig|1736274.4.peg.2146 or fig|1736274.4.peg.952 or fig|1736274.4.peg.2158 or fig|1736274.4.peg.2899 or fig|1736274.4.peg.641 | -
rxn05402_c0: 13-methyl-3-hydroxy-tetra-decanoyl-ACP hydro-lyase | 13-methyl-3-hydroxy-tetra-decanoyl-ACP => H2O + 13-methyl-trans-tetra-dec-2-enoyl-ACP | cytosol_0 | 4.2.1.0 | unknown gene | -
rxn05403_c0: 13-methyl-trans-tetra-dec-2-enoyl-ACP:NADP+ oxidoreductase (A-specific) | NADPH + H+ + 13-methyl-trans-tetra-dec-2-enoyl-ACP => NADP + 13-methyl-tetra-decanoyl-ACP | cytosol_0 | 1.3.1.0 | fig|1736274.4.peg.2876 | -
rxn05404_c0: 13-methyl-tetra-decanoyl-ACP:malonyl-[acyl-carrier-protein] C-acyltransferase (decarboxylating) | Malonyl-acyl-carrierprotein- + 13-methyl-tetra-decanoyl-ACP => CO2 + ACP + 15-methyl-3-oxo-hexa-decanoyl-ACP | cytosol_0 | 2.3.1.0 | fig|1736274.4.peg.933 and (fig|1736274.4.peg.423 or fig|1736274.4.peg.935) | -
rxn05405_c0: 15-methyl-3-oxo-hexa-decanoyl-ACP:NADP+ oxidoreductase | NADPH + H+ + 15-methyl-3-oxo-hexa-decanoyl-ACP <=> NADP + 15-methyl-3-hydroxy-hexa-decanoyl-ACP | cytosol_0 | 1.1.1.0 | fig|1736274.4.peg.2899 or fig|1736274.4.peg.641 or fig|1736274.4.peg.2158 or fig|1736274.4.peg.952 or fig|1736274.4.peg.2146 or fig|1736274.4.peg.3251 or fig|1736274.4.peg.3263 or fig|1736274.4.peg.2456 or fig|1736274.4.peg.2607 or fig|1736274.4.peg.2800 or fig|1736274.4.peg.2875 or fig|1736274.4.peg.3309 or fig|1736274.4.peg.1653 or fig|1736274.4.peg.1182 or fig|1736274.4.peg.1183 or fig|1736274.4.peg.2133 or fig|1736274.4.peg.3276 or fig|1736274.4.peg.4082 or fig|1736274.4.peg.1941 | -
rxn05406_c0: 15-methyl-3-hydroxy-hexa-decanoyl-ACP hydro-lyase | 15-methyl-3-hydroxy-hexa-decanoyl-ACP => 15-methyl-trans-hexa-dec-2-enoyl-ACP + H2O | cytosol_0 | 4.2.1.0 | unknown gene | -
rxn05407_c0: 15-methyl-trans-hexa-dec-2-enoyl-ACP:NADP+ oxidoreductase (A-specific) | NADPH + H+ + 15-methyl-trans-hexa-dec-2-enoyl-ACP => NADP + 15-methyl-hexa-decanoyl-ACP | cytosol_0 | 1.3.1.0 | fig|1736274.4.peg.2876 | -
rxn05367_c0: 6-methyl-octanoyl-ACP:malonyl-[acyl-carrier-protein] C-acyltransferase (decarboxylating) | Malonyl-acyl-carrierprotein- + 6-methyl-octanoyl-ACP => CO2 + ACP + 8-methyl-3-oxo-decanoyl-ACP | cytosol_0 | 2.3.1.0 | fig|1736274.4.peg.933 and (fig|1736274.4.peg.935 or fig|1736274.4.peg.423) | -
rxn05368_c0: 8-methyl-3-oxo-decanoyl-ACP:NADP+ oxidoreductase | NADPH + H+ + 8-methyl-3-oxo-decanoyl-ACP <=> NADP + 8-methyl-3-hydroxy-decanoyl-ACP | cytosol_0 | 1.1.1.0 | fig|1736274.4.peg.2875 or fig|1736274.4.peg.3309 or fig|1736274.4.peg.2607 or fig|1736274.4.peg.2800 or fig|1736274.4.peg.2133 or fig|1736274.4.peg.4082 or fig|1736274.4.peg.3276 or fig|1736274.4.peg.1941 or fig|1736274.4.peg.1182 or fig|1736274.4.peg.1653 or fig|1736274.4.peg.1183 or fig|1736274.4.peg.2899 or fig|1736274.4.peg.641 or fig|1736274.4.peg.2158 or fig|1736274.4.peg.952 or fig|1736274.4.peg.2456 or fig|1736274.4.peg.2146 or fig|1736274.4.peg.3251 or fig|1736274.4.peg.3263 | -
rxn05369_c0: 8-methyl-3-hydroxy-decanoyl-ACP hydro-lyase | 8-methyl-3-hydroxy-decanoyl-ACP => 8-methyl-trans-dec-2-enoyl-ACP + H2O | cytosol_0 | 4.2.1.0 | unknown gene | -
rxn05370_c0: 8-methyl-trans-dec-2-enoyl-ACP:NADP+ oxidoreductase (A-specific) | NADPH + H+ + 8-methyl-trans-dec-2-enoyl-ACP => NADP + 8-methyl-decanoyl-ACP | cytosol_0 | 1.3.1.0 | fig|1736274.4.peg.2876 | -
rxn05371_c0: 8-methyl-decanoyl-ACP:malonyl-[acyl-carrier-protein] C-acyltransferase (decarboxylating) | Malonyl-acyl-carrierprotein- + 8-methyl-decanoyl-ACP => CO2 + ACP + 10-methyl-3-oxo-dodecanoyl-ACP | cytosol_0 | 2.3.1.0 | fig|1736274.4.peg.933 and (fig|1736274.4.peg.935 or fig|1736274.4.peg.423) | -
rxn05372_c0: 10-methyl-3-oxo-dodecanoyl-ACP:NADP+ oxidoreductase | NADPH + H+ + 10-methyl-3-oxo-dodecanoyl-ACP <=> NADP + 10-methyl-3-hydroxy-dodecanoyl-ACP | cytosol_0 | 1.1.1.0 | fig|1736274.4.peg.1941 or fig|1736274.4.peg.2133 or fig|1736274.4.peg.4082 or fig|1736274.4.peg.3276 or fig|1736274.4.peg.1653 or fig|1736274.4.peg.1182 or fig|1736274.4.peg.1183 or fig|1736274.4.peg.2875 or fig|1736274.4.peg.3309 or fig|1736274.4.peg.2800 or fig|1736274.4.peg.2607 or fig|1736274.4.peg.2456 or fig|1736274.4.peg.3263 or fig|1736274.4.peg.2146 or fig|1736274.4.peg.3251 or fig|1736274.4.peg.2158 or fig|1736274.4.peg.952 or fig|1736274.4.peg.2899 or fig|1736274.4.peg.641 | -
rxn05373_c0: 10-methyl-3-hydroxy-dodecanoyl-ACP hydro-lyase | 10-methyl-3-hydroxy-dodecanoyl-ACP => 10-methyl-trans-dodec-2-enoyl-ACP + H2O | cytosol_0 | 4.2.1.0 | unknown gene | -
rxn05374_c0: 10-methyl-trans-dodec-2-enoyl-ACP:NADP+ oxidoreductase (A-specific) | NADPH + H+ + 10-methyl-trans-dodec-2-enoyl-ACP => NADP + 10-methyl-dodecanoyl-ACP | cytosol_0 | 1.3.1.0 | fig|1736274.4.peg.2876 | -
rxn05375_c0: 10-methyl-dodecanoyl-ACP:malonyl-[acyl-carrier-protein] C-acyltransferase (decarboxylating) | Malonyl-acyl-carrierprotein- + 10-methyl-dodecanoyl-ACP => CO2 + ACP + 12-methyl-3-oxo-tetra-decanoyl-ACP | cytosol_0 | 2.3.1.0 | (fig|1736274.4.peg.935 or fig|1736274.4.peg.423) and fig|1736274.4.peg.933 | -
rxn05376_c0: 12-methyl-3-oxo-tetra-decanoyl-ACP:NADP+ oxidoreductase | NADPH + H+ + 12-methyl-3-oxo-tetra-decanoyl-ACP <=> NADP + 12-methyl-3-hydroxy-tetra-decanoyl-ACP | cytosol_0 | 1.1.1.0 | fig|1736274.4.peg.2607 or fig|1736274.4.peg.2800 or fig|1736274.4.peg.2875 or fig|1736274.4.peg.3309 or fig|1736274.4.peg.1183 or fig|1736274.4.peg.1653 or fig|1736274.4.peg.1182 or fig|1736274.4.peg.3276 or fig|1736274.4.peg.4082 or fig|1736274.4.peg.2133 or fig|1736274.4.peg.1941 or fig|1736274.4.peg.2899 or fig|1736274.4.peg.641 or fig|1736274.4.peg.952 or fig|1736274.4.peg.2158 or fig|1736274.4.peg.3251 or fig|1736274.4.peg.2146 or fig|1736274.4.peg.3263 or fig|1736274.4.peg.2456 | -